One subsystem of human erythrocyte (charlesrocabert/MetEvolSim), a genome-scale metabolic model of Homo sapiens: 14 reactions.
The model file names no subsystems; reactions are grouped by the subsystem or pathway that their identifiers have in BiGG, VMH, KEGG or MetaCyc, so a group may be only a fragment of its pathway.

- D-Glycerate 2-phosphate ⇌ H2O + Phosphoenolpyruvate in the cytoplasm. enolase (EC 4.2.1.11), no gene assigned.
- ADP + H+ + Phosphoenolpyruvate → ATP + Pyruvate in the cytoplasm. pyruvate kinase (EC 2.7.1.40, 3.1.3.49), no gene assigned.
- L-Lactate + NAD+ ⇌ H+ + NADH + Pyruvate in the cytoplasm. L-lactate dehydrogenase (EC 1.1.1.27), no gene assigned.
- ATP + D-Glucose → ADP + D-Glucose 6-phosphate + H+ in the cytoplasm. hexokinase (D-glucose:ATP) (EC 2.7.1.1), no gene assigned.
- D-Glucose 6-phosphate ⇌ D-Fructose 6-phosphate in the cytoplasm. glucose-6-phosphate isomerase (EC 5.3.1.9), no gene assigned.
- ATP + D-Fructose 6-phosphate → ADP + D-Fructose 1,6-bisphosphate + H+ in the cytoplasm. phosphofructokinase (EC 2.7.1.11), no gene assigned.
- D-Fructose 1,6-bisphosphate ⇌ Dihydroxyacetone phosphate + Glyceraldehyde 3-phosphate in the cytoplasm. fructose-bisphosphate aldolase (EC 4.1.2.13), no gene assigned.
- Dihydroxyacetone phosphate ⇌ Glyceraldehyde 3-phosphate in the cytoplasm. triose-phosphate isomerase (EC 5.3.1.1), no gene assigned.
- Glyceraldehyde 3-phosphate + NAD+ + Phosphate ⇌ 3-Phospho-D-glyceroyl phosphate + H+ + NADH in the cytoplasm. glyceraldehyde-3-phosphate dehydrogenase (EC 1.2.1.12), no gene assigned.
- 3-Phospho-D-glyceroyl phosphate → 2,3-Disphospho-D-glycerate + H+ in the cytoplasm. Diphosphoglyceromutase (EC 3.1.3.13, 5.4.2.11, 5.4.2.4), no gene assigned.
- 2,3-Disphospho-D-glycerate + H2O → 3-Phospho-D-glycerate + Phosphate in the cytoplasm. Diphosphoglycerate phosphatase (EC 3.1.3.13), no gene assigned.
- 3-Phospho-D-glycerate + ATP ⇌ 3-Phospho-D-glyceroyl phosphate + ADP in the cytoplasm. phosphoglycerate kinase (EC 2.7.2.3), no gene assigned.
- D-Glycerate 2-phosphate ⇌ 3-Phospho-D-glycerate in the cytoplasm. phosphoglycerate mutase (EC 3.1.3.13, 5.4.2.1, 5.4.2.11, 5.4.2.12, 5.4.2.4), no gene assigned.
- GTP + Oxaloacetate → CO2 + GDP + Phosphoenolpyruvate in the cytoplasm. Phosphoenolpyruvate carboxykinase (GTP) (EC 4.1.1.32), no gene assigned.

Subsystem: Glycolysis / Gluconeogenesis